Organism: Escherichia coli K-12 MG1655
Source: ECMDB

Reactions of these enzymes among the pathway's metabolites
1. Dihydroxyacetone phosphate + Hydrogen Ion + NADPH => NADP + Glycerol 3-phosphate; enzyme: Glycerol-3-phosphate dehydrogenase [NAD(P)+] (gpsA)
2. DG(15:0/15:0/0:0) + Hydrogen Ion + Cytidine triphosphate => CDP-DG(15:0/15:0) + Pyrophosphate; enzyme: Phosphatidate cytidylyltransferase (cdsA)

Proteins
1-acyl-sn-glycerol-3-phosphate acyltransferase (plsC, b3018, P26647); Acyl carrier protein (acpP, b1094, P0A6A8); Glycerol-3-phosphate acyltransferase (plsB, b4041, P0A7A7); Glycerol-3-phosphate dehydrogenase [NAD(P)+] (gpsA, b3608, P0A6S7); Phosphatidate cytidylyltransferase (cdsA, b0175, P0ABG1)

Metabolites
CDP-DG(15:0/15:0); Coenzyme A; Cytidine triphosphate; DG(15:0/15:0/0:0); DG(19:1(9Z)/18:1(9Z)/0:0); Dihydroxyacetone phosphate; Glycerol 3-phosphate; Hydrogen ion; LPA(18:1(9Z)/0:0); NADP; NADPH; Octadecenoyl-CoA (N-C18:1CoA); Pyrophosphate; Stearoyl-CoA

Pathway: phospholipid biosynthesis CDP-DG(15:0/15:0) (PW001808)